Metabolic pathways - Haemophilus influenzae Rd KW20 (serotype d) (part 4 of 5)
KEGG pathway hin01100
Organism: Haemophilus influenzae Rd KW20 (serotype d) (Prokaryotes > Bacteria > other Gammaproteobacteria > Haemophilus)
The steps and any description are KEGG's general ones. This genome's genes are matched to them by orthology.

[Further reactions]
7,8-Dihydroneopterin 3'-triphosphate <=> 6-Pyruvoyltetrahydropterin. 7,8-Dihydroneopterin 3'-triphosphate <=> 6-Pyruvoyltetrahydropterin + Triphosphate (R04286, EC 4.2.3.12). Catalysed by 6-pyruvoyltetrahydropterin/6-carboxytetrahydropterin synthase: HI_1190.
N-Acetyl-D-mannosamine <=> N-Acetyl-D-mannosamine 6-phosphate. ATP + N-Acetyl-D-mannosamine <=> ADP + N-Acetyl-D-mannosamine 6-phosphate (R02705, EC 2.7.1.60). Catalysed by N-acylmannosamine kinase: HI_0144.
N-Acetylneuraminate <=> CMP-N-acetylneuraminate. CTP + N-Acetylneuraminate <=> Diphosphate + CMP-N-acetylneuraminate (R01117, EC 2.7.7.43). Catalysed by N-acylneuraminate cytidylyltransferase: HI_1279.
Ammonia <=> L-Glutamine. ATP + L-Glutamate + Ammonia <=> ADP + Orthophosphate + L-Glutamine (R00253, EC 6.3.1.2). Catalysed by glutamine synthetase: HI_0865.
(2R)-3-Sulfolactate <=> 3-Sulfopyruvate. (2R)-3-Sulfolactate + NAD+ <=> 3-Sulfopyruvate + NADH + H+ (R07136, EC 1.1.1.37). Catalysed by malate dehydrogenase: HI_1210.
L-Aspartate 4-semialdehyde <=> L-2,4-Diaminobutanoate. L-Glutamate + L-Aspartate 4-semialdehyde <=> 2-Oxoglutarate + L-2,4-Diaminobutanoate (R06977, EC 2.6.1.76). Catalysed by diaminobutyrate-2-oxoglutarate transaminase: HI_0949.
D-Mannonate <=> 2-Dehydro-3-deoxy-D-gluconate. D-Mannonate <=> 2-Dehydro-3-deoxy-D-gluconate + H2O (R05606, EC 4.2.1.8). Catalysed by mannonate dehydratase: HI_0055.
O-Phospho-L-homoserine <=> L-Threonine. O-Phospho-L-homoserine + H2O <=> L-Threonine + Orthophosphate (R01466, EC 4.2.3.1). Catalysed by threonine synthase: HI_0087.
Nitrate <=> Nitrite. Nitrite + Acceptor + H2O <=> Nitrate + Reduced acceptor (R00798, EC 1.7.99.-). Catalysed by nitrate reductase (cytochrome), electron transfer subunit: HI_0347.
L-Serine <=> Pyruvate. L-Serine <=> Pyruvate + Ammonia (R00220, EC 4.3.1.17, 4.3.1.19). Catalysed by L-serine dehydratase: HI_0288; threonine dehydratase: HI_0738.1.
8-Amino-7-(carboxyamino)nonanoate <=> Dethiobiotin. 8-Amino-7-(carboxyamino)nonanoate + ATP <=> Dethiobiotin + ADP + Orthophosphate (R12934, EC 6.3.3.3). Catalysed by dethiobiotin synthetase: bioD, HI_1445, HI_1550.
dTDP-glucose <=> dTDP-4-oxo-6-deoxy-D-glucose. dTDP-glucose <=> dTDP-4-oxo-6-deoxy-D-glucose + H2O (R06513, EC 4.2.1.46). Catalysed by dTDP-glucose 4,6-dehydratase: HI_0873.
Decaprenol phosphate + UDP-N-acetyl-D-glucosamine <=> GlcNAc-pyrophosphoryldecaprenol. UDP-N-acetyl-D-glucosamine + Decaprenol phosphate <=> UMP + GlcNAc-pyrophosphoryldecaprenol (R12075, EC 2.7.8.35). Catalysed by UDP-GlcNAc:undecaprenyl-phosphate/decaprenyl-phosphate GlcNAc-1-phosphate transferase: HI_1716.
S-Adenosyl-L-methionine <=> S-Adenosyl-L-homocysteine. S-Adenosyl-L-methionine + DNA cytosine <=> S-Adenosyl-L-homocysteine + 5-Methylcytosine in DNA (R04858, EC 2.1.1.37). Catalysed by DNA (cytosine-5)-methyltransferase 1: HI_1041.
1D-myo-Inositol 3-phosphate <=> myo-Inositol. 1D-myo-Inositol 3-phosphate + H2O <=> myo-Inositol + Orthophosphate (R01187, EC 3.1.3.25). Catalysed by myo-inositol-1(or 4)-monophosphatase: HI_0937.
gamma-L-Glutamylputrescine <=> gamma-Glutamyl-gamma-aminobutyraldehyde. gamma-L-Glutamylputrescine + H2O + Oxygen <=> gamma-Glutamyl-gamma-aminobutyraldehyde + Ammonia + Hydrogen peroxide (R07415, EC 1.4.3.-). Catalysed by gamma-glutamylputrescine oxidase: HI_0499.
(S)-Malate <=> Pyruvate + CO2. (S)-Malate + NADP+ <=> Pyruvate + CO2 + NADPH + H+ (R00216, EC 1.1.1.40). Catalysed by malate dehydrogenase (oxaloacetate-decarboxylating)(NADP+): HI_1245.
Dihydrolipoylprotein <=> Lipoylprotein. Dihydrolipoylprotein + NAD+ <=> Lipoylprotein + NADH + H+ (R03815, EC 1.8.1.4). Catalysed by dihydrolipoyl dehydrogenase: HI_1231.
sn-Glycerol 3-phosphate <=> 1-Acyl-sn-glycerol 3-phosphate. sn-Glycerol 3-phosphate + Acyl-CoA <=> 1-Acyl-sn-glycerol 3-phosphate + CoA (R00851, EC 2.3.1.15). Catalysed by glycerol-3-phosphate O-acyltransferase: HI_0748.
1-Acyl-sn-glycerol 3-phosphate <=> Phosphatidate. Phosphatidate + CoA <=> 1-Acyl-sn-glycerol 3-phosphate + Acyl-CoA (R02241, EC 2.3.1.51). Catalysed by 1-acyl-sn-glycerol-3-phosphate acyltransferase: HI_0734.
(S)-1-Pyrroline-5-carboxylate <=> L-Proline. L-Proline + NAD+ <=> (S)-1-Pyrroline-5-carboxylate + NADH + H+ (R01248, EC 1.5.1.2). Catalysed by pyrroline-5-carboxylate reductase: HI_0307.
1,6-Anhydro-N-acetyl-beta-muramate <=> N-Acetylmuramic acid 6-phosphate. ATP + 1,6-Anhydro-N-acetyl-beta-muramate + H2O <=> ADP + N-Acetylmuramic acid 6-phosphate (R12755, EC 2.7.1.170). Catalysed by anhydro-N-acetylmuramic acid kinase: HI_0753.
L-Arogenate <=> L-Phenylalanine. L-Arogenate <=> L-Phenylalanine + H2O + CO2 (R00691, EC 4.2.1.51). Catalysed by chorismate mutase / prephenate dehydratase: HI_1145.
N-Acetyl-D-glucosamine <=> N-Acetyl-D-glucosamine 6-phosphate. ATP + N-Acetyl-D-glucosamine <=> ADP + N-Acetyl-D-glucosamine 6-phosphate (R01201, EC 2.7.1.59). Catalysed by N-acetylglucosamine kinase: HI_0182.
L-Ornithine <=> Putrescine. L-Ornithine <=> Putrescine + CO2 (R00670, EC 4.1.1.17). Catalysed by ornithine decarboxylase: HI_0591.
Nitrite <=> Ammonia. Ammonia + 2 H2O + 6 Ferricytochrome c <=> Nitrite + 6 Ferrocytochrome c + 6 H+ (R05712, EC 1.7.2.2). Catalysed by nitrite reductase (cytochrome c-552): HI_1069.
Starch <=> D-Glucose 1-phosphate. Starch + Orthophosphate <=> Amylose + D-Glucose 1-phosphate (R02111, EC 2.4.1.1). Catalysed by glycogen phosphorylase: HI_1361; 4-alpha-glucanotransferase: HI_1356; glycogen debranching enzyme: HI_1358.
Hexadecanoic acid <=> Palmitoyl-CoA. ATP + Hexadecanoic acid + CoA <=> AMP + Palmitoyl-CoA + Diphosphate (R01280, EC 6.2.1.3). Catalysed by long-chain-fatty-acid---CoA ligase: HI_0002, HI_0390.1.
D-Ribose 5-phosphate <=> 5-Phospho-alpha-D-ribose 1-diphosphate. ATP + D-Ribose 5-phosphate <=> AMP + 5-Phospho-alpha-D-ribose 1-diphosphate (R01049, EC 2.7.6.1). Catalysed by ribose-phosphate pyrophosphokinase: HI_1609.
D-Ribose 5-phosphate + D-Glyceraldehyde 3-phosphate + L-Glutamine <=> Pyridoxal phosphate. D-Ribose 5-phosphate + D-Glyceraldehyde 3-phosphate + L-Glutamine <=> Pyridoxal phosphate + L-Glutamate + 3 H2O + Orthophosphate (R10089, EC 4.3.3.6). Catalysed by pyridoxal 5'-phosphate synthase pdxS subunit: HI_1647; pyridoxal 5'-phosphate synthase pdxT subunit: HI_1648.
2-Oxoadipate <=> Glutaryl-CoA. 2-Oxoadipate + CoA + NAD+ <=> Glutaryl-CoA + CO2 + NADH + H+ (R01933, EC 1.2.1.-). Catalysed by dihydrolipoyl dehydrogenase: HI_1231; 2-oxoglutarate dehydrogenase E2 component (dihydrolipoamide succinyltransferase): HI_1661.
Malonyl-[acyl-carrier protein] + Hexadecanoyl-[acp] <=> 3-Oxostearoyl-[acp]. Hexadecanoyl-[acp] + Malonyl-[acyl-carrier protein] <=> 3-Oxostearoyl-[acp] + Acyl-carrier protein + CO2 (R07762, EC 2.3.1.41). Catalysed by 3-oxoacyl-[acyl-carrier-protein] synthase I: fabB, HI_1533.
3-Oxostearoyl-[acp] <=> (3R)-3-Hydroxyoctadecanoyl-[acyl-carrier protein]. 3-Oxostearoyl-[acp] + NADPH + H+ <=> (3R)-3-Hydroxyoctadecanoyl-[acyl-carrier protein] + NADP+ (R07763, EC 1.1.1.100). Catalysed by 3-oxoacyl-[acyl-carrier protein] reductase: fabG, HI_0155.
(3R)-3-Hydroxyoctadecanoyl-[acyl-carrier protein] <=> (2E)-Octadecenoyl-[acp]. (3R)-3-Hydroxyoctadecanoyl-[acyl-carrier protein] <=> (2E)-Octadecenoyl-[acp] + H2O (R07764, EC 2.3.1.-, 4.2.1.-). Catalysed by 3-hydroxyacyl-[acyl-carrier-protein] dehydratase: fabZ, HI_1062.
(2E)-Octadecenoyl-[acp] <=> Octadecanoyl-[acyl-carrier protein]. (2E)-Octadecenoyl-[acp] + NADH + H+ <=> Octadecanoyl-[acyl-carrier protein] + NAD+ (R07765, EC 1.3.1.9). Catalysed by enoyl-[acyl-carrier protein] reductase I: fabI, HI_1734.
Retinol <=> Retinal. Retinol + NAD+ <=> Retinal + NADH + H+ (R02124, EC 1.1.1.1). Catalysed by S-(hydroxymethyl)glutathione dehydrogenase / alcohol dehydrogenase: HI_0185.
CoA <=> Acyl-carrier protein. CoA + Apo-[acyl-carrier protein] <=> Adenosine 3',5'-bisphosphate + Acyl-carrier protein (R01625, EC 2.7.8.-). Catalysed by 4'-phosphopantetheinyl transferase: HI_0152.
Pantetheine 4'-phosphate <=> Dephospho-CoA. Dephospho-CoA + H2O <=> Pantetheine 4'-phosphate + AMP (R03036, EC 3.6.1.9). Catalysed by nucleoside triphosphate diphosphatase: HI_0460.
Butanoyl-CoA <=> Acetoacetyl-CoA. Butanoyl-CoA + Acetoacetate <=> Butanoic acid + Acetoacetyl-CoA (R01365, EC 2.8.3.9). Catalysed by acetate CoA/acetoacetate CoA-transferase alpha subunit: HI_0774; acetate CoA/acetoacetate CoA-transferase beta subunit: HI_0773.
Acetoacetyl-CoA <=> Acetoacetate. Acetoacetyl-CoA + Acetate <=> Acetoacetate + Acetyl-CoA (R01359, EC 2.8.3.8). Catalysed by acetate CoA/acetoacetate CoA-transferase alpha subunit: HI_0774; acetate CoA/acetoacetate CoA-transferase beta subunit: HI_0773.
Propanoyl-CoA <=> Propanoyl phosphate. Propanoyl-CoA + Orthophosphate <=> Propanoyl phosphate + CoA (R00921, EC 2.3.1.8). Catalysed by phosphate acetyltransferase: HI_1203.
Fumarate <=> L-Aspartate. L-Aspartate <=> Fumarate + Ammonia (R00490, EC 4.3.1.1). Catalysed by aspartate ammonia-lyase: HI_0534.
L-Glutamate <=> D-Glutamate (R00260, EC 5.1.1.3). Catalysed by glutamate racemase: HI_1739.2.
(4R)-4-Hydroxy-2-oxoglutarate <=> L-erythro-4-Hydroxyglutamate. L-erythro-4-Hydroxyglutamate + 2-Oxoglutarate <=> (4R)-4-Hydroxy-2-oxoglutarate + L-Glutamate (R05052, EC 2.6.1.1). Catalysed by aspartate aminotransferase: HI_1617.
Pyridoxine <=> Pyridoxine phosphate. ATP + Pyridoxine <=> ADP + Pyridoxine phosphate (R01909, EC 2.7.1.35). Catalysed by pyridoxine kinase: HI_0405.
Ammonia <=> Carbamoyl phosphate. ATP + Ammonia + HCO3- <=> ADP + Carbamoyl phosphate + H2O (R00150, EC 2.7.2.2). Catalysed by carbamate kinase: HI_0595.
Pyruvate <=> (S)-Lactate. (S)-Lactate + 2 Ferricytochrome c <=> Pyruvate + 2 Ferrocytochrome c + 2 H+ (R00196, EC 1.1.2.3). Catalysed by L-lactate dehydrogenase (cytochrome): HI_1739.1.
Pyruvate <=> Acetyl-CoA. Pyruvate + CoA + NAD+ <=> Acetyl-CoA + CO2 + NADH + H+ (R00209, EC 1.2.1.104). Catalysed by pyruvate dehydrogenase E1 component: HI_1233; dihydrolipoyl dehydrogenase: HI_1231; pyruvate dehydrogenase E2 component (dihydrolipoyllysine-residue acetyltransferase): HI_1232.
Pyruvate <=> Acetyl-CoA. Acetyl-CoA + Formate <=> CoA + Pyruvate (R00212, EC 2.3.1.54). Catalysed by formate C-acetyltransferase: HI_0180.
Pyruvate <=> (R)-Lactate. (R)-Lactate + NAD+ <=> Pyruvate + NADH + H+ (R00704, EC 1.1.1.28). Catalysed by D-lactate dehydrogenase (quinone): HI_1649; D-lactate dehydrogenase: HI_0085.
Pyruvate <=> L-Cysteine. L-Cysteine + H2O <=> Hydrogen sulfide + Pyruvate + Ammonia (R00782, EC 4.4.1.13). Catalysed by cysteine-S-conjugate beta-lyase: HI_0122.
L-Cystine <=> Thiocysteine. L-Cystine + H2O <=> Pyruvate + Ammonia + Thiocysteine (R02408, EC 4.4.1.13). Catalysed by cysteine-S-conjugate beta-lyase: HI_0122.
L-Cysteate <=> 3-Sulfopyruvate. L-Cysteate + 2-Oxoglutarate <=> 3-Sulfopyruvate + L-Glutamate (R02433, EC 2.6.1.1). Catalysed by aspartate aminotransferase: HI_1617.
D-Alanine <=> D-Alanyl-D-alanine. ATP + 2 D-Alanine <=> ADP + Orthophosphate + D-Alanyl-D-alanine (R01150, EC 6.3.2.4). Catalysed by D-alanine-D-alanine ligase: HI_1140.
3-Sulfinylpyruvate <=> 3-Sulfino-L-alanine. 3-Sulfino-L-alanine + 2-Oxoglutarate <=> 3-Sulfinylpyruvate + L-Glutamate (R02619, EC 2.6.1.1). Catalysed by aspartate aminotransferase: HI_1617.
L-Cysteine + [Enzyme]-cysteine <=> [Enzyme]-S-sulfanylcysteine. [Enzyme]-cysteine + L-Cysteine <=> [Enzyme]-S-sulfanylcysteine + L-Alanine (R07460, EC 2.8.1.7). Catalysed by cysteine desulfurase: HI_0378.
Pyruvate <=> (R)-Lactate. (R)-Lactate + Quinone <=> Pyruvate + Hydroquinone (R11591, EC 1.1.5.12). Catalysed by D-lactate dehydrogenase (quinone): HI_1649.
Mercaptopyruvate <=> L-Cysteine. L-Cysteine + 2-Oxoglutarate <=> Mercaptopyruvate + Glutamate (R00896, EC 2.6.1.1). Catalysed by aspartate aminotransferase: HI_1617.
Phosphoenolpyruvate <=> Pyruvate. Nucleoside triphosphate + Pyruvate <=> NDP + Phosphoenolpyruvate (R02320, EC 2.7.1.40). Catalysed by pyruvate kinase: HI_1573.
Glyoxylate <=> Glycolate. Glycolate + NAD+ <=> Glyoxylate + NADH + H+ (R00717, EC 1.1.1.29). Catalysed by glycerate dehydrogenase: HI_1556.
2-Oxoglutarate <=> Succinyl-CoA. 2-Oxoglutarate + CoA + NAD+ <=> Succinyl-CoA + CO2 + NADH + H+ (R08549, EC 1.2.1.105). Catalysed by 2-oxoglutarate dehydrogenase E1 component: HI_1662; dihydrolipoyl dehydrogenase: HI_1231; 2-oxoglutarate dehydrogenase E2 component (dihydrolipoamide succinyltransferase): HI_1661.
Itaconate <=> Itaconyl-CoA. ATP + Itaconate + CoA <=> ADP + Orthophosphate + Itaconyl-CoA (R02404, EC 6.2.1.5). Catalysed by succinyl-CoA synthetase alpha subunit: HI_1197; succinyl-CoA synthetase beta subunit: HI_1196.
Glycerone phosphate <=> Methylglyoxal. Glycerone phosphate <=> Methylglyoxal + Orthophosphate (R01016, EC 4.2.3.3). Catalysed by methylglyoxal synthase: HI_1234.
GTP <=> GMP. GTP + H2O <=> GMP + Diphosphate (R00426, EC 3.6.1.9). Catalysed by nucleoside triphosphate diphosphatase: HI_0460.
GTP <=> Guanosine 3'-diphosphate 5'-triphosphate. ATP + GTP <=> AMP + Guanosine 3'-diphosphate 5'-triphosphate (R00429, EC 2.7.6.5). Catalysed by GTP pyrophosphokinase: HI_0334; GTP diphosphokinase / guanosine-3',5'-bis(diphosphate) 3'-diphosphatase: HI_1741.
Guanosine 3'-diphosphate 5'-triphosphate <=> Guanosine 3',5'-bis(diphosphate). Guanosine 3'-diphosphate 5'-triphosphate + H2O <=> Guanosine 3',5'-bis(diphosphate) + Orthophosphate (R03409, EC 3.6.1.11, 3.6.1.40). Catalysed by exopolyphosphatase / guanosine-5'-triphosphate,3'-diphosphate pyrophosphatase: HI_0695.
Guanosine 3',5'-bis(diphosphate) <=> GDP. Guanosine 3',5'-bis(diphosphate) + H2O <=> GDP + Diphosphate (R00336, EC 3.1.7.2). Catalysed by GTP diphosphokinase / guanosine-3',5'-bis(diphosphate) 3'-diphosphatase: HI_1741.
GDP <=> GTP. GTP + Pyruvate <=> GDP + Phosphoenolpyruvate (R00430, EC 2.7.1.40). Catalysed by pyruvate kinase: HI_1573.
GTP <=> 3',5'-Cyclic GMP. GTP <=> 3',5'-Cyclic GMP + Diphosphate (R00434, EC 4.6.1.1). Catalysed by adenylate cyclase, class 1: HI_0604.
Guanine <=> GMP. GMP + Diphosphate <=> Guanine + 5-Phospho-alpha-D-ribose 1-diphosphate (R01229, EC 2.4.2.22, 2.4.2.8). Catalysed by hypoxanthine phosphoribosyltransferase: HI_1153; xanthine phosphoribosyltransferase: HI_0674, HI_0692.
Xanthine <=> Xanthosine 5'-phosphate. Xanthosine 5'-phosphate + Diphosphate <=> Xanthine + 5-Phospho-alpha-D-ribose 1-diphosphate (R02142, EC 2.4.2.22, 2.4.2.8). Catalysed by hypoxanthine phosphoribosyltransferase: HI_1153; xanthine phosphoribosyltransferase: HI_0674, HI_0692.
Xanthosine 5'-phosphate <=> Xanthosine. Xanthosine 5'-phosphate + H2O <=> Xanthosine + Orthophosphate (R02719, EC 3.1.3.5). Catalysed by 5'/3'-nucleotidase: HI_0702; 5'-nucleotidase / UDP-sugar diphosphatase: HI_0206.
Xanthosine <=> Xanthine. Xanthosine + Orthophosphate <=> Xanthine + alpha-D-Ribose 1-phosphate (R02297, EC 2.4.2.1). Catalysed by purine-nucleoside phosphorylase: HI_0518.
dGTP <=> dGMP. dGTP + H2O <=> dGMP + Diphosphate (R01855, EC 3.6.1.-). Catalysed by XTP/dITP diphosphohydrolase: HI_0260.
Deoxyguanosine <=> dGMP. dGMP + H2O <=> Deoxyguanosine + Orthophosphate (R01968, EC 3.1.3.5). Catalysed by 5'/3'-nucleotidase: HI_0702; 5'-nucleotidase / UDP-sugar diphosphatase: HI_0206.
Deoxyguanosine <=> Guanine. Deoxyguanosine + Orthophosphate <=> Guanine + 2-Deoxy-D-ribose 1-phosphate (R01969, EC 2.4.2.1). Catalysed by purine-nucleoside phosphorylase: HI_0518.
GTP <=> dGTP. GTP + Formate <=> dGTP + CO2 + H2O (R11633, EC 1.1.98.6). Catalysed by ribonucleoside-triphosphate reductase (formate): HI_0075.
Dihydrofolate <=> Folate. Dihydrofolate + NAD+ <=> Folate + NADH + H+ (R02235, EC 1.5.1.3). Catalysed by dihydrofolate reductase: HI_0899.
Folate <=> Tetrahydrofolate. Tetrahydrofolate + 2 NAD+ <=> Folate + 2 NADH + 2 H+ (R00937, EC 1.5.1.3). Catalysed by dihydrofolate reductase: HI_0899.
Tetrahydrofolate <=> 10-Formyltetrahydrofolate. 10-Formyltetrahydrofolate + H2O <=> Formate + Tetrahydrofolate (R00944, EC 3.5.1.10). Catalysed by formyltetrahydrofolate deformylase: HI_1588.
Folinic acid <=> 5,10-Methenyltetrahydrofolate. ATP + Folinic acid + H+ <=> ADP + Orthophosphate + 5,10-Methenyltetrahydrofolate (R02301, EC 6.3.3.2). Catalysed by 5-formyltetrahydrofolate cyclo-ligase: HI_0858.
Tetrahydrofolate <=> 10-Formyltetrahydrofolate. L-Methionyl-tRNA + 10-Formyltetrahydrofolate <=> Tetrahydrofolate + N-Formylmethionyl-tRNA (R03940, EC 2.1.2.9). Catalysed by methionyl-tRNA formyltransferase: HI_0623.
Tetrahydrofolate <=> 5,10-Methenyltetrahydrofolate. 5'-Phosphoribosylglycinamide + 5,10-Methenyltetrahydrofolate + H2O <=> 5'-Phosphoribosyl-N-formylglycinamide + Tetrahydrofolate (R04326, EC 2.1.2.2). Catalysed by phosphoribosylglycinamide formyltransferase 1: HI_1428.
Folate <=> Tetrahydrofolate. Tetrahydrofolate + 2 NADP+ <=> Folate + 2 NADPH + 2 H+ (R00940, EC 1.5.1.3). Catalysed by dihydrofolate reductase: HI_0899.
Dihydrofolate <=> Folate. Dihydrofolate + NADP+ <=> Folate + NADPH + H+ (R02236, EC 1.5.1.3). Catalysed by dihydrofolate reductase: HI_0899.
Thiosulfate <=> Sulfite. Thiosulfate + Cyanide ion <=> Sulfite + Thiocyanate (R01931, EC 2.8.1.1). Catalysed by thiosulfate sulfurtransferase: HI_0679.
P1,P4-Bis(5'-adenosyl)tetraphosphate <=> ADP. P1,P4-Bis(5'-adenosyl)tetraphosphate + H2O <=> 2 ADP (R00125, EC 3.6.1.41). Catalysed by bis(5'-nucleosyl)-tetraphosphatase (symmetrical): HI_0551.
Adenosine <=> Adenine. Adenosine + Orthophosphate <=> Adenine + alpha-D-Ribose 1-phosphate (R01561, EC 2.4.2.1). Catalysed by purine-nucleoside phosphorylase: HI_0518; purine-nucleoside/S-methyl-5'-thioadenosine phosphorylase / adenosine deaminase: HI_0175.
AMP <=> Adenine. AMP + Diphosphate <=> Adenine + 5-Phospho-alpha-D-ribose 1-diphosphate (R00190, EC 2.4.2.7). Catalysed by adenine phosphoribosyltransferase: HI_1230.
ATP <=> AMP. ATP + H2O <=> AMP + Diphosphate (R00087, EC 3.6.1.9). Catalysed by nucleoside triphosphate diphosphatase: HI_0460.
ATP <=> 3',5'-Cyclic AMP. ATP <=> 3',5'-Cyclic AMP + Diphosphate (R00089, EC 4.6.1.1). Catalysed by adenylate cyclase, class 1: HI_0604.
3',5'-Cyclic AMP <=> AMP. 3',5'-Cyclic AMP + H2O <=> AMP (R00191, EC 3.1.4.53). Catalysed by 3',5'-cyclic-AMP phosphodiesterase: HI_0399.
dATP <=> dADP. dATP + Pyruvate <=> dADP + Phosphoenolpyruvate (R01138, EC 2.7.1.40). Catalysed by pyruvate kinase: HI_1573.
dADP <=> dAMP. ATP + dAMP <=> ADP + dADP (R01547, EC 2.7.4.3). Catalysed by adenylate kinase: HI_0349.
dAMP <=> Deoxyadenosine. dAMP + H2O <=> Deoxyadenosine + Orthophosphate (R02088, EC 3.1.3.5). Catalysed by 5'/3'-nucleotidase: HI_0702; 5'-nucleotidase / UDP-sugar diphosphatase: HI_0206.
Deoxyadenosine <=> Adenine. Deoxyadenosine + Orthophosphate <=> Adenine + 2-Deoxy-D-ribose 1-phosphate (R02557, EC 2.4.2.1). Catalysed by purine-nucleoside phosphorylase: HI_0518.
ATP <=> dATP. ATP + Formate <=> dATP + CO2 + H2O (R11634, EC 1.1.98.6). Catalysed by ribonucleoside-triphosphate reductase (formate): HI_0075.
Dimethyl sulfide <=> Dimethyl sulfoxide. Dimethyl sulfide + Menaquinone + H2O <=> Dimethyl sulfoxide + Menaquinol (R09501, EC 1.8.5.3). Catalysed by anaerobic dimethyl sulfoxide reductase subunit A: HI_1047; anaerobic dimethyl sulfoxide reductase subunit B: HI_1046; anaerobic dimethyl sulfoxide reductase subunit C: HI_1045.
1-(5'-Phosphoribosyl)-5-amino-4-imidazolecarboxamide <=> 5-Amino-4-imidazolecarboxyamide. 1-(5'-Phosphoribosyl)-5-amino-4-imidazolecarboxamide + Diphosphate <=> 5-Amino-4-imidazolecarboxyamide + 5-Phospho-alpha-D-ribose 1-diphosphate (R04378, EC 2.4.2.7). Catalysed by adenine phosphoribosyltransferase: HI_1230.
Hypoxanthine <=> Deoxyinosine. Deoxyinosine + Orthophosphate <=> Hypoxanthine + 2-Deoxy-D-ribose 1-phosphate (R02748, EC 2.4.2.1). Catalysed by purine-nucleoside phosphorylase: HI_0518.
IMP <=> Hypoxanthine. IMP + Diphosphate <=> Hypoxanthine + 5-Phospho-alpha-D-ribose 1-diphosphate (R01132, EC 2.4.2.8). Catalysed by hypoxanthine phosphoribosyltransferase: HI_1153.
Dimethylallyl diphosphate <=> tRNA containing 6-isopentenyladenosine. Dimethylallyl diphosphate + tRNA adenine <=> Diphosphate + tRNA containing 6-isopentenyladenosine (R01122, EC 2.5.1.75). Catalysed by tRNA dimethylallyltransferase: HI_0068.
3-Methyl-2-oxobutanoic acid <=> L-Valine. L-Valine + Pyruvate <=> 3-Methyl-2-oxobutanoic acid + L-Alanine (R01215, EC 2.6.1.66). Catalysed by alanine-synthesizing transaminase: HI_0286.
2-Oxobutanoate <=> Propanoyl-CoA. 2-Oxobutanoate + CoA <=> Propanoyl-CoA + Formate (R06987, EC 2.3.1.54). Catalysed by formate C-acetyltransferase: HI_0180.
alpha-D-Glucose <=> D-Fructose (R00878, EC 5.3.1.5). Catalysed by xylose isomerase: HI_1112.
D-Fructose 1-phosphate <=> Glycerone phosphate. D-Fructose 1-phosphate <=> Glycerone phosphate + D-Glyceraldehyde (R02568, EC 4.1.2.13). Catalysed by fructose-bisphosphate aldolase, class II: HI_0524.
D-Fructose 1-phosphate <=> D-Fructose 1,6-bisphosphate. ATP + D-Fructose 1-phosphate <=> ADP + D-Fructose 1,6-bisphosphate (R13203, EC 2.7.1.56). Catalysed by 1-phosphofructokinase: HI_0447.
D-Fructose <=> D-Fructose 1-phosphate. Protein N(pi)-phospho-L-histidine + D-Fructose <=> Protein histidine + D-Fructose 1-phosphate (R03232, EC 2.7.1.202). Catalysed by fructose PTS system EIIBC or EIIC component: HI_0446.
alpha-D-Glucose <=> beta-D-Glucose (R01602, EC 5.1.3.3). Catalysed by aldose 1-epimerase: HI_0818.
alpha-D-Glucose 6-phosphate <=> alpha-D-Glucose. Protein N(pi)-phospho-L-histidine + D-Glucose <=> Protein histidine + alpha-D-Glucose 6-phosphate (R02738, EC 2.7.1.199). Catalysed by sugar PTS system EIIA component: HI_1711.
CTP <=> CMP. CTP + H2O <=> CMP + Diphosphate (R00515, EC 3.6.1.9). Catalysed by nucleoside triphosphate diphosphatase: HI_0460.
CMP <=> Cytidine. CMP + H2O <=> Cytidine + Orthophosphate (R00511, EC 3.1.3.5). Catalysed by 5'/3'-nucleotidase: HI_0702; 5'-nucleotidase / UDP-sugar diphosphatase: HI_0206.
Cytidine <=> Uridine. Cytidine + H2O <=> Uridine + Ammonia (R01878, EC 3.5.4.5). Catalysed by cytidine deaminase: HI_1350.
CMP <=> Cytidine. ATP + Cytidine <=> ADP + CMP (R00513, EC 2.7.1.48). Catalysed by uridine kinase: HI_0132.
CMP <=> Cytidine. UTP + Cytidine <=> UDP + CMP (R00516). Catalysed by uridine kinase: HI_0132.
CMP <=> Cytidine. GTP + Cytidine <=> GDP + CMP (R00517, EC 2.7.1.48). Catalysed by uridine kinase: HI_0132.
CMP <=> Cytidine. dATP + Cytidine <=> dADP + CMP (R01548). Catalysed by uridine kinase: HI_0132.
CMP <=> Cytidine. dGTP + Cytidine <=> dGDP + CMP (R02091). Catalysed by uridine kinase: HI_0132.
CMP <=> Cytidine. dCTP + Cytidine <=> dCDP + CMP (R02371). Catalysed by uridine kinase: HI_0132.
CMP <=> Cytidine. dUTP + Cytidine <=> dUDP + CMP (R02372). Catalysed by uridine kinase: HI_0132.
CDP <=> CMP. ATP + CMP <=> ADP + CDP (R00512, EC 2.7.4.25). Catalysed by CMP/dCMP kinase: HI_1219, HI_1646.
dCTP <=> dUTP. dCTP + H2O <=> dUTP + Ammonia (R02325, EC 3.5.4.13). Catalysed by dCTP deaminase: HI_0133.
dUDP <=> dUMP. ATP + dUMP <=> ADP + dUDP (R02098, EC 2.7.4.9). Catalysed by dTMP kinase: HI_0456.
dUTP <=> UTP. UTP + Formate <=> dUTP + CO2 + H2O (R11635, EC 1.1.98.6). Catalysed by ribonucleoside-triphosphate reductase (formate): HI_0075.
CTP <=> dCTP. CTP + Formate <=> dCTP + CO2 + H2O (R11636, EC 1.1.98.6). Catalysed by ribonucleoside-triphosphate reductase (formate): HI_0075.
L-Serine <=> Dehydroalanine. L-Serine <=> Dehydroalanine + H2O (R00590, EC 4.3.1.17). Catalysed by L-serine dehydratase: HI_0288.
L-Serine <=> 5,10-Methylenetetrahydromethanopterin. L-Serine + 5,6,7,8-Tetrahydromethanopterin <=> 5,10-Methylenetetrahydromethanopterin + Glycine + H2O (R09099, EC 2.1.2.1). Catalysed by glycine hydroxymethyltransferase: HI_0889.
Chitobiose <=> N-Acetyl-D-glucosamine. Chitobiose + H2O <=> 2 N-Acetyl-D-glucosamine (R00022, EC 3.2.1.52). Catalysed by beta-N-acetylhexosaminidase: HI_0959.
Hydroxyproline <=> L-1-Pyrroline-3-hydroxy-5-carboxylate. Hydroxyproline + NAD+ <=> L-1-Pyrroline-3-hydroxy-5-carboxylate + NADH + H+ (R03291, EC 1.5.1.2). Catalysed by pyrroline-5-carboxylate reductase: HI_0307.
Hydroxyproline <=> L-1-Pyrroline-3-hydroxy-5-carboxylate. Hydroxyproline + NADP+ <=> L-1-Pyrroline-3-hydroxy-5-carboxylate + NADPH + H+ (R03293, EC 1.5.1.2). Catalysed by pyrroline-5-carboxylate reductase: HI_0307.
UMP <=> UTP. UTP + H2O <=> UMP + Diphosphate (R00662, EC 3.6.1.9). Catalysed by nucleoside triphosphate diphosphatase: HI_0460.
UMP <=> Uridine. UMP + H2O <=> Uridine + Orthophosphate (R00963, EC 3.1.3.5). Catalysed by 5'/3'-nucleotidase: HI_0702; 5'-nucleotidase / UDP-sugar diphosphatase: HI_0206.
UMP <=> Uracil. UMP + Diphosphate <=> Uracil + 5-Phospho-alpha-D-ribose 1-diphosphate (R00966, EC 2.4.2.9). Catalysed by uracil phosphoribosyltransferase: HI_1228; pyrimidine operon attenuation protein / uracil phosphoribosyltransferase: HI_0459.
UMP <=> Uridine. UTP + Uridine <=> UDP + UMP (R00967). Catalysed by uridine kinase: HI_0132.
UMP <=> Uridine. GTP + Uridine <=> GDP + UMP (R00968, EC 2.7.1.48). Catalysed by uridine kinase: HI_0132.
UMP <=> Uridine. ITP + Uridine <=> IDP + UMP (R00970). Catalysed by uridine kinase: HI_0132.
UMP <=> Uridine. dGTP + Uridine <=> dGDP + UMP (R01880). Catalysed by uridine kinase: HI_0132.
UMP <=> Uridine. dTTP + Uridine <=> dTDP + UMP (R02097). Catalysed by uridine kinase: HI_0132.
UMP <=> Uridine. dCTP + Uridine <=> dCDP + UMP (R02327). Catalysed by uridine kinase: HI_0132.
UMP <=> Uridine. dUTP + Uridine <=> dUDP + UMP (R02332). Catalysed by uridine kinase: HI_0132.
Thiamin diphosphate <=> Thiamin monophosphate. Thiamin diphosphate + H2O <=> Thiamin monophosphate + Orthophosphate (R00615, EC 3.6.1.-). Catalysed by ribosome biogenesis GTPase / thiamine phosphate phosphatase: HI_1714.
Thiamin diphosphate <=> Thiamin triphosphate. Thiamin diphosphate + ADP <=> Thiamin triphosphate + AMP (R11319, EC 2.7.4.3). Catalysed by adenylate kinase: HI_0349.
Inositol 1-phosphate <=> myo-Inositol. Inositol 1-phosphate + H2O <=> myo-Inositol + Orthophosphate (R01185, EC 3.1.3.25). Catalysed by myo-inositol-1(or 4)-monophosphatase: HI_0937.
Menaquinone <=> Menaquinol. Menaquinone + H+ + NADH <=> Menaquinol + NAD+ (R02964, EC 1.6.5.2). Catalysed by NAD(P)H dehydrogenase (quinone): HI_1544.
Links Ubiquinol and Ubiquinone. 2 Ubiquinol + Oxygen + 4 H+ <=> 2 Ubiquinone + 2 H2O + 4 H+ (R11325, EC 7.1.1.7). Catalysed by cytochrome bd ubiquinol oxidase subunit I: HI_1076; cytochrome bd ubiquinol oxidase subunit II: HI_1075.
meso-2,6-Diaminoheptanedioate <=> UDP-N-acetylmuramoyl-L-alanyl-gamma-D-glutamyl-meso-2,6-diaminopimelate. ATP + UDP-N-acetylmuramoyl-L-alanyl-D-glutamate + meso-2,6-Diaminoheptanedioate <=> ADP + Orthophosphate + UDP-N-acetylmuramoyl-L-alanyl-gamma-D-glutamyl-meso-2,6-diaminopimelate (R02788, EC 6.3.2.13). Catalysed by UDP-N-acetylmuramoyl-L-alanyl-D-glutamate--2,6-diaminopimelate ligase: HI_1133.
UDP-N-acetylmuramoyl-L-alanyl-gamma-D-glutamyl-meso-2,6-diaminopimelate <=> UDP-N-acetylmuramoyl-L-alanyl-D-glutamyl-6-carboxy-L-lysyl-D-alanyl-D-alanine. ATP + UDP-N-acetylmuramoyl-L-alanyl-gamma-D-glutamyl-meso-2,6-diaminopimelate + D-Alanyl-D-alanine <=> ADP + Orthophosphate + UDP-N-acetylmuramoyl-L-alanyl-D-glutamyl-6-carboxy-L-lysyl-D-alanyl-D-alanine (R04617, EC 6.3.2.10). Catalysed by UDP-N-acetylmuramoyl-tripeptide--D-alanyl-D-alanine ligase: HI_1134.
UDP-N-acetylmuramoyl-L-alanyl-D-glutamyl-6-carboxy-L-lysyl-D-alanyl-D-alanine <=> Undecaprenyl-diphospho-N-acetylmuramoyl-L-alanyl-D-glutamyl-meso-2,6-diaminopimeloyl-D-alanyl-D-alanine. UDP-N-acetylmuramoyl-L-alanyl-D-glutamyl-6-carboxy-L-lysyl-D-alanyl-D-alanine + di-trans,poly-cis-Undecaprenyl phosphate <=> UMP + Undecaprenyl-diphospho-N-acetylmuramoyl-L-alanyl-D-glutamyl-meso-2,6-diaminopimeloyl-D-alanyl-D-alanine (R05630, EC 2.7.8.13). Catalysed by phospho-N-acetylmuramoyl-pentapeptide-transferase: HI_1135.
Undecaprenyl-diphospho-N-acetylmuramoyl-L-alanyl-D-glutamyl-meso-2,6-diaminopimeloyl-D-alanyl-D-alanine <=> Undecaprenyl-diphospho-N-acetylmuramoyl-(N-acetylglucosamine)-L-alanyl-D-glutamyl-meso-2,6-diaminopimeloyl-D-alanyl-D-alanine. Undecaprenyl-diphospho-N-acetylmuramoyl-L-alanyl-D-glutamyl-meso-2,6-diaminopimeloyl-D-alanyl-D-alanine + UDP-N-acetyl-alpha-D-glucosamine <=> Undecaprenyl-diphospho-N-acetylmuramoyl-(N-acetylglucosamine)-L-alanyl-D-glutamyl-meso-2,6-diaminopimeloyl-D-alanyl-D-alanine + UDP (R05032, EC 2.4.1.227). Catalysed by UDP-N-acetylglucosamine--N-acetylmuramyl-(pentapeptide) pyrophosphoryl-undecaprenol N-acetylglucosamine transferase: HI_1138.
UDP-glucose <=> D-Glucose 1-phosphate. UDP-glucose + H2O <=> UMP + D-Glucose 1-phosphate (R00287, EC 3.6.1.9). Catalysed by nucleoside triphosphate diphosphatase: HI_0460.
3-Dehydro-L-gulonate <=> (4R,5S)-4,5,6-Trihydroxy-2,3-dioxohexanoate. 3-Dehydro-L-gulonate + NAD+ <=> (4R,5S)-4,5,6-Trihydroxy-2,3-dioxohexanoate + NADH + H+ (R02637, EC 1.1.1.130). Catalysed by 3-dehydro-L-gulonate 2-dehydrogenase: HI_1031.
3-Dehydro-L-gulonate <=> (4R,5S)-4,5,6-Trihydroxy-2,3-dioxohexanoate. 3-Dehydro-L-gulonate + NADP+ <=> (4R,5S)-4,5,6-Trihydroxy-2,3-dioxohexanoate + NADPH + H+ (R02639, EC 1.1.1.130). Catalysed by 3-dehydro-L-gulonate 2-dehydrogenase: HI_1031.
3-Dehydro-L-gulonate <=> 3-Dehydro-L-gulonate 6-phosphate. 3-Dehydro-L-gulonate + ATP <=> 3-Dehydro-L-gulonate 6-phosphate + ADP (R07127, EC 2.7.1.53). Catalysed by L-xylulokinase: HI_1027.
L-Xylulose <=> L-Xylulose 5-phosphate. ATP + L-Xylulose <=> ADP + L-Xylulose 5-phosphate (R01901, EC 2.7.1.53). Catalysed by L-xylulokinase: HI_1027.
O-Succinyl-L-homoserine <=> 2-Oxobutanoate. O-Succinyl-L-homoserine + H2O <=> 2-Oxobutanoate + Succinate + Ammonia (R00999, EC 2.5.1.48). Catalysed by cystathionine gamma-synthase: HI_0086.
